Cell Envelope Biosynthesis in Corynebacterium glutamicum ATCC 13032
Subsystem of No description (dengxiao01/model_contorl), a genome-scale metabolic model of Corynebacterium glutamicum ATCC 13032. It holds 9 reactions and 9 genes.
The model file names no subsystems; reactions are grouped by the subsystem or pathway that their identifiers have in BiGG, VMH, KEGG or MetaCyc, so a group may be only a fragment of its pathway.

1. mnxr100288, EC 5.1.1.3
   D-glutamate <=> L-glutamate  (generic compartment 1)
   Genes: murI;Cgl2509;cg2762

2. mnxr144996, EC 2.6.1.16
   alpha-D-glucosamine 6-phosphate + L-glutamate <=> beta-D-fructose 6-phosphate + L-glutamine  (generic compartment 1)
   Genes: glmS;Cgl2271;cg2492

3. mnxr152000, EC 6.3.2.8
   L-alanine + UDP-N-acetyl-alpha-D-muramate + ATP <=> H(+) + ADP + UDP-N-acetyl-alpha-D-muramoyl-L-alanine + phosphate  (generic compartment 1)
   Genes: murC;Cgl2157;cg2368

4. mnxr152004, EC 1.1.1.158, 1.3.1.98
   UDP-N-acetyl-alpha-D-muramate + NADP(+) <=> H(+) + UDP-N-acetyl-3-O-(1-carboxyvinyl)-alpha-D-glucosamine + NADPH  (generic compartment 1)
   Genes: murB1;murB;Cgl0353;cg0423 or murB2;Cgl0397;cg0476

5. mnxr146653, EC 2.5.1.7
   UDP-N-acetyl-alpha-D-glucosamine + phosphoenolpyruvate <=> UDP-N-acetyl-3-O-(1-carboxyvinyl)-alpha-D-glucosamine + phosphate  (generic compartment 1)
   Genes: murA;Cgl2558;cg2829

6. mnxr188639, EC 5.4.2.10
   alpha-D-glucosamine 6-phosphate <=> alpha-D-glucosamine 1-phosphate  (generic compartment 1)
   Genes: glmM;Cgl0583;cg0675

7. mnxr109490, EC 2.3.1.157, 2.3.1.4
   acetyl-CoA + alpha-D-glucosamine 1-phosphate <=> N-acetyl-alpha-D-glucosamine 1-phosphate + H(+) + CoA  (generic compartment 1)
   Genes: glmU;Cgl0943;cg1076

8. mnxr106519, EC 2.7.7.23
   UTP + N-acetyl-alpha-D-glucosamine 1-phosphate + H(+) <=> UDP-N-acetyl-alpha-D-glucosamine + diphosphate  (generic compartment 1)
   Genes: glmU;Cgl0943;cg1076

9. mnxr190644, EC 6.3.2.4
   D-alanyl-D-alanine + H(+) + ADP + phosphate <=> 2 D-alanine + ATP  (generic compartment 1)
   Genes: ddl;ddlA;Cgl1321;cg1493

Genes: murI;Cgl2509;cg2762, glmU;Cgl0943;cg1076, glmS;Cgl2271;cg2492, murA;Cgl2558;cg2829, murC;Cgl2157;cg2368, murB1;murB;Cgl0353;cg0423, murB2;Cgl0397;cg0476, glmM;Cgl0583;cg0675, ddl;ddlA;Cgl1321;cg1493